Organism: Saccharomyces cerevisiae S288C
Source: YMDB

Reactions of these enzymes among the pathway's metabolites:
1. DG(12:0/22:0/0:0) + Cytidine triphosphate => PA(16:0/16:0) + Hydrogen Ion + CDP; enzyme: CTP-dependent diacylglycerol kinase 1 (DGK1)
2. PA(16:0/16:0) + Water => DG(12:0/22:0/0:0) + Phosphate; enzyme: Phosphatidic acid phosphohydrolase 1 (PAH1)
3. DG(12:0/22:0/0:0) + water => hydron + Palmitic acid + MG(22:0/0:0/0:0); enzyme: Lipase 3 (TGL3)
4. MG(22:0/0:0/0:0) + water => Palmitic acid + hydron + Glycerol; enzyme: Monoglyceride lipase (YJU3)

Proteins:
Diacylglycerol O-acyltransferase 1 (DGA1, YOR245C, Q08650); Probable 1-acyl-sn-glycerol-3-phosphate acyltransferase (SLC1, YDL052C, P33333); Glycerol-3-phosphate O-acyltransferase 1 (GPT1, YBL011W, P32784); Glycerol-3-phosphate O-acyltransferase 2 (GPT2, YKR067W, P36148); Lysophospholipid acyltransferase (ALE1, YOR175C, Q08548); CTP-dependent diacylglycerol kinase 1 (DGK1, YOR311C, Q12382); Sterol esterase TGL1 (TGL1, YKL140W, P34163); Lipase 2 (TGL2, YDR058C, P54857); Lipase 3 (TGL3, YMR313C, P40308); Lipase 5 (TGL5, YOR081C, Q12043); Lipase 4 (TGL4, YKR089C, P36165); Monoglyceride lipase (YJU3, YKL094W, P28321); Phosphatidic acid phosphohydrolase 1 (PAH1, YMR165C, P32567); Lysophosphatidic acid:oleoyl-CoA acyltransferase 1 (LOA1, YPR139C, Q06508)

Metabolites:
Coenzyme A; CDP; Palmitic acid; Glycerol 3-phosphate; Cytidine triphosphate; Glycerol; cerotic acid; hydron; water; phosphate; PA(16:0/16:0); PA(16:0/16:1(9Z)); DG(12:0/22:0/0:0); LPA(12:0/0:0); MG(22:0/0:0/0:0); TG(12:0/22:0/22:0)

Pathway: Triacylglycerol metabolism TG(12:0/22:0/22:0) (PW007869)